Unassigned in Acinetobacter lwoffii CIP 70 31
Subsystem of AGORA2 Acinetobacter lwoffii CIP 70 31, a genome-scale metabolic model of Acinetobacter lwoffii CIP 70 31, version 2.01. It holds 5 reactions and 6 genes.

- ATP + H+ + Propionate → Propinol adenylate + Diphosphate in the cytosol. Propanoate:CoA ligase (AMP-forming) irreversible, encoded by F924_RS17105 or WP_004281359.1.
- Propinol adenylate + CoA ⇌ AMP + H+ + Propanoyl-CoA in the cytosol. Propinol Adenylate:Coa Ligase (AMP-Forming) Ec:6.2.1.17 Ec:6.2.1.1, encoded by WP_004281359.1 or F924_RS17105. MetaNetX MNXR5630.
- ATP + D-glycerate → 3-Phospho-D-glycerate + ADP + H+ in the cytosol. ATP:(R)-Glycerate 3-Phosphotransferase Ec:2.7.1.31, encoded by F924_RS08350 or F924_RS06310. MetaNetX MNXR2756.
- Isocitrate + NADP+ ⇌ oxalatosuccinate(3-) + H+ + NADPH in the cytosol. Isocitrate:NADP+ Oxidoreductase (Decarboxylating) Ec:1.1.1.42, encoded by F924_RS05110 or F924_RS08520. KEGG R01899; MetaNetX MNXR105340.
- oxalatosuccinate(3-) + H+ → 2-Oxoglutarate + CO2 in the cytosol. Oxalosuccinate:NADP+ Oxidoreductase (Decarboxylating) Ec:1.1.1.42, encoded by F924_RS08520 or F924_RS05110. KEGG R00268; MetaNetX MNXR105305.

Genes: F924_RS08520, F924_RS05110, WP_004281359.1, F924_RS17105, F924_RS08350, F924_RS06310